(5Z)-dodec-5-enoate biosynthesis II in an organism or community that the file does not name
Subsystem of BPE_RA11 (Devlin-Moyer/macaw), a genome-scale metabolic model of an organism or community that the file does not name. It holds 3 reactions and 10 genes.

- NADPH + H+ + O-[S-3-oxo-(5Z-dodecenoylpantetheine)-4'-phosphoryl]-L-serine residue => NADP+ + O-[S-(3R)-hydroxy-(5Z)-dodecenoylpantetheine-4'-phosphoryl]-L-serine residue in the system. 3-oxo-cis-Delta5-dodecenoyl-[acp] reductase (EC 1.1.1.100), encoded by BP0813 or BP1128 or BP1132 or BP1222 or BP1668 or BP1785 or BP2441.
- O-[S-(3R)-hydroxy-(5Z)-dodecenoylpantetheine-4'-phosphoryl]-L-serine residue => O-[S-(2E,5Z-dodecadienoylpantetheine)-4'-phosphoryl]-L-serine residue + H2O in the system. 3-hydroxy cis Delta5-dodecenoyl-[acp] dehydratase (EC 4.2.1.59), encoded by BP1430.
- NADH + H+ + O-[S-(2E,5Z-dodecadienoylpantetheine)-4'-phosphoryl]-L-serine residue => Cis-Delta5-dodecenoyl-ACPs + NAD+ in the system. cis-Delta5-dodecenoyl-[acp]:NAD+ oxidoreductase (EC 1.3.1.9), encoded by BP1002 or BP3215.